# Ascorbate and aldarate metabolism - Cutibacterium acnes hdn-1
KEGG pathway pacn00053
Organism: Cutibacterium acnes hdn-1 (Prokaryotes > Bacteria > Actinomycetota > Cutibacterium)
The steps and any description are KEGG's general ones. This genome's genes are matched to them by orthology.
Only part of this genome's gene assignments is listed here.
Class: Metabolism > Carbohydrate metabolism

[Ascorbate degradation, ascorbate => D-xylulose-5P (module M00550, partly present)]
(1) Ascorbate => L-Ascorbate 6-phosphate. Protein N(pi)-phospho-L-histidine + Ascorbate <=> Protein histidine + L-Ascorbate 6-phosphate (R07671, EC 2.7.1.194). Catalysed by ascorbate PTS system EIIA or EIIAB component: TIA1EST1_02205; ascorbate PTS system EIIC component: TIA1EST1_02200.
(2) L-Ascorbate 6-phosphate => 3-Dehydro-L-gulonate 6-phosphate. Reaction R07677.
(3) 3-Dehydro-L-gulonate 6-phosphate => L-Xylulose 5-phosphate. 3-Dehydro-L-gulonate 6-phosphate + H+ <=> L-Xylulose 5-phosphate + CO2 (R07125, EC 4.1.1.85). Catalysed by 3-dehydro-L-gulonate-6-phosphate decarboxylase: TIA1EST1_04325.
(4) L-Xylulose 5-phosphate => L-Ribulose 5-phosphate. L-Ribulose 5-phosphate <=> L-Xylulose 5-phosphate (R03244, EC 5.1.3.22). Catalysed by L-ribulose-5-phosphate 3-epimerase: TIA1EST1_04330.
(5) L-Ribulose 5-phosphate <=> D-Xylulose 5-phosphate (R05850, EC 5.1.3.4). Catalysed by L-ribulose-5-phosphate 4-epimerase: TIA1EST1_04335, TIA1EST1_11460.

[Further reactions]
- UDP-glucose => UDP-glucuronate. UDP-glucose + H2O + 2 NAD+ <=> UDP-glucuronate + 2 NADH + 2 H+ (R00286, EC 1.1.1.22). Catalysed by UDPglucose 6-dehydrogenase: TIA1EST1_03015.
- beta-D-Glucuronoside => D-Glucuronate. H2O + beta-D-Glucuronoside <=> D-Glucuronate + Alcohol (R01478, EC 3.2.1.31). Catalysed by beta-glucuronidase: TIA1EST1_11505.
